Organism: Rattus norvegicus
Category: Metabolic

Summary
A triglyceride (TG, triacylglycerol, TAG, or triacylglyceride) is an ester derived from glycerol and three fatty acids. Triglycerides are the main constituents of body fat in humans and other animals, as well as vegetable fat. They are also present in the blood to enable the bidirectional transference of adipose fat and blood glucose from the liver, and are a major component of human skin oils (Wikipedia). De novo biosynthesis of triglycerides is also known as the phosphatidic acid pathway, and it is mainly associated with the liver and adipose tissue. All membrane-localized enzymes are coloured dark green in the image. First, dihydroxyacetone phosphate (or glycerone phosphate) from glycolysis is used by the cytosolic enzyme glycerol-3-phosphate dehydrogenase [NAD(+)] to synthesize sn-glycerol 3-phosphate. Second, the mitochondrial outer membrane enzyme glycerol-3-phosphate acyltransferase esterifies an acyl-group to the sn-1 position of sn-glycerol 3-phosphate to form 1-acyl-sn-glycerol 3-phosphate (lysophosphatidic acid or LPA). The next three steps are localized to the endoplasmic reticulum membrane. The enzyme 1-acyl-sn-glycerol-3-phosphate acyltransferase converts LPA into phosphatidic acid (1,2-diacyl-sn-glycerol 3-phosphate) by esterifying an acyl-group to the sn-2 position of the glycerol backbone. Next, magnesium-dependent phosphatidate phosphatase catalyzes the conversion of phosphatidic acid into diacylglycerol. Last, the enzyme diacylglycerol O-acyltransferase synthesizes triacylglycerol from diacylglycerol and a fatty acyl-CoA.

Proteins
Glycerol-3-phosphate dehydrogenase [NAD(+)] (Gpd1l, D3ZAP9); Glycerol-3-phosphate acyltransferase 2, mitochondrial (Gpat2, D3ZI76); 1-acylglycerol-3-phosphate O-acyltransferase 1; Lipin 2; Diacylglycerol O-acyltransferase 1 (Dgat1, Q9ERM3)

Metabolites
Anteisopentadecanoyl-CoA; Coenzyme A; DG(i-24:0/17:0/0:0); Dihydroxyacetone phosphate; Glycerol 3-phosphate; Heptadecanoyl-CoA; Hydrogen Ion; Isotetracosanoyl-CoA; LPA(i-24:0/0:0); NAD; NADH; PA(i-24:0/17:0); Phosphate; TG(i-24:0/17:0/a-15:0); Water

Steps
1. NADH + Dihydroxyacetone phosphate + Hydrogen Ion => NAD + Glycerol 3-phosphate; enzyme: Glycerol-3-phosphate dehydrogenase [NAD(+)], cytoplasmic (Gpd1l)
2. Isotetracosanoyl-CoA + Glycerol 3-phosphate => Coenzyme A + LPA(i-24:0/0:0); enzyme: Glycerol-3-phosphate acyltransferase 2, mitochondrial (Gpat2)
3. Transport: LPA(i-24:0/0:0) [Mitochondrial Outer Membrane] => LPA(i-24:0/0:0) [Endoplasmic Reticulum Membrane]
4. Heptadecanoyl-CoA + LPA(i-24:0/0:0) => Coenzyme A + PA(i-24:0/17:0); enzyme: 1-acylglycerol-3-phosphate O-acyltransferase 1
5. PA(i-24:0/17:0) + Water => DG(i-24:0/17:0/0:0) + Phosphate; enzyme: Lipin 2
6. DG(i-24:0/17:0/0:0) + Anteisopentadecanoyl-CoA => Coenzyme A + TG(i-24:0/17:0/a-15:0); enzyme: Diacylglycerol O-acyltransferase (Dgat1)

Linked pathways
Glycolysis via Dihydroxyacetone phosphate

Pathway: De Novo Triacylglycerol Biosynthesis TG(i-24:0/17:0/a-15:0) (SMP0108069, PW109110)